One subsystem of akk_GCF_023516715.1 (Zhangjyfree/fast-mic-manuscript), a genome-scale metabolic model of an organism or community that the file does not name: 4 reactions and 1 gene.

1. acetaldehyde:NAD+ oxidoreductase (CoA-acetylating), EC 1.2.1.10
   NAD + CoA + Acetaldehyde <-> H+ + NADH + Acetyl-CoA  (cytosol)
   KEGG R00228; MetaNetX MNXR95210

2. D-Ribose 1,5-phosphomutase, EC 5.4.2.2
   Ribose 1-phosphate <-> ribose-5-phosphate  (cytosol)
   Genes: NZ_JAMGSI010000001_1_1512
   MetaNetX MNXR106810

3. butanal:NAD+ oxidoreductase (CoA-acylating), EC 1.2.1.10
   NAD + CoA + Butanal <-> H+ + NADH + Butyryl-CoA  (cytosol)
   KEGG R01172; MetaNetX MNXR96320

4. D-Ribose 1,5-phosphomutase, EC 5.4.2.2
   Ribose 1-phosphate <-> alpha-D-Ribose 5-phosphate  (cytosol)
   Genes: NZ_JAMGSI010000001_1_1512

Subsystem: 2'-deoxy-alpha-D-ribose 1-phosphate degradation